Aminobenzoate degradation - Campylobacter jejuni subsp. jejuni M1
KEGG pathway cjm00627
Organism: Campylobacter jejuni subsp. jejuni M1 (Prokaryotes > Bacteria > Campylobacterota > Campylobacter)
Derived from the reference map by orthology, which does not show that the pathway is active here.
Class: Metabolism > Xenobiotics biodegradation and metabolism

[Reactions]
  Phenol => 4-Hydroxybenzoate. 4-Hydroxybenzoate <=> Phenol + CO2 (R01238, EC 4.1.1.61). Catalysed by flavin prenyltransferase: CJM1_0742.
  Benzonitrile => Benzoate. Benzonitrile + 2 H2O <=> Benzoate + Ammonia (R05591, EC 3.5.5.1). Catalysed by nitrilase: CJM1_1034.
